One subsystem of AGORA2 Enterococcus faecalis T17, a genome-scale metabolic model of Enterococcus faecalis T17, version 2.01: 3 reactions.

- 2 H2O + Kestose (2 fru, 1 glc inulin-type fructo-oligosaccharide) => 2 D-Fructose + D-glucose in the extracellular space. Beta-2-1 fructan degradation, extracellular (EC 3.2.1.65), no gene assigned.
- 4 H2O + Kestopentaose (4 fru, 1 glc inulin-type fructo-oligosaccharide) => 4 D-Fructose + D-glucose in the extracellular space. Beta-2-1 fructan degradation, extracellular (EC 3.2.1.65), no gene assigned.
- 3 H2O + Kestotetraose (3 fru, 1 glc inulin-type fructo-oligosaccharide) => 3 D-Fructose + D-glucose in the extracellular space. Beta-2-1 fructan degradation, extracellular (EC 3.2.1.65), no gene assigned.

Subsystem: Plant polysaccharide degradation